# Cardiolipin Biosynthesis CL(22:6(4Z,7Z,10Z,13Z,16Z,19Z)/20:5(5Z,8Z,11Z,14Z,17Z)/16:1(9Z)/20:2(11Z,14Z)) (SMP0338582)

Organism: Mus musculus
Category: Metabolite Pathway / Metabolic

## Description
Cardiolipin (CL) is an important component of the inner mitochondrial membrane where it constitutes about 20% of the total lipid composition. It is essential for the optimal function of numerous enzymes that are involved in mitochondrial energy metabolism (Wikipedia). Cardiolipin biosynthesis occurs mainly in the mitochondria, but there also exists an alternative synthesis route for CDP-diacylglycerol that takes place in the endoplasmic reticulum. This second route may supplement this pathway. All membrane-localized enzymes are coloured dark green in the image. First, dihydroxyacetone phosphate (or glycerone phosphate) from glycolysis is used by the cytosolic enzyme glycerol-3-phosphate dehydrogenase [NAD(+)] to synthesize sn-glycerol 3-phosphate. Second, the mitochondrial outer membrane enzyme glycerol-3-phosphate acyltransferase esterifies an acyl-group to the sn-1 position of sn-glycerol 3-phosphate to form 1-acyl-sn-glycerol 3-phosphate (lysophosphatidic acid or LPA). Third, the enzyme 1-acyl-sn-glycerol-3-phosphate acyltransferase converts LPA into phosphatidic acid (PA or 1,2-diacyl-sn-glycerol 3-phosphate) by esterifying an acyl-group to the sn-2 position of the glycerol backbone. PA is then transferred to the inner mitochondrial membrane to continue cardiolipin synthesis. Fourth, magnesium-dependent phosphatidate cytidylyltransferase catalyzes the conversion of PA into CDP-diacylglycerol. Fifth, CDP-diacylglycerol--glycerol-3-phosphate 3-phosphatidyltransferase synthesizes phosphatidylglycerophosphate (PGP). Sixth, phosphatidylglycerophosphatase and protein-tyrosine phosphatase dephosphorylates PGP to form phosphatidylglycerol (PG). Last, cardiolipin synthase catalyzes the synthesis of cardiolipin by transferring a phosphatidyl group from a second CDP-diacylglycerol to PG. It requires a divalent metal cation cofactor.

## Reactions among these elements
1. Dihydroxyacetone phosphate + NADH => Glycerol 3-phosphate + NAD; catalyst: Glycerol-3-phosphate dehydrogenase [NAD(+)], cytoplasmic (Gpd1)
2. Docosahexaenoyl-CoA + Glycerol 3-phosphate => Coenzyme A + LysoPA(22:6(4Z,7Z,10Z,13Z,16Z,19Z)/0:0); catalyst: Glycerol-3-phosphate acyltransferase (Gpam)

## Proteins
Glycerol-3-phosphate dehydrogenase [NAD(+)], cytoplasmic (Gpd1, P13707); Glycerol-3-phosphate dehydrogenase [NAD(+)], cytoplasmic (Gpd1, Q5DTS5); 1-Acyl-sn-glycerol-3-phosphate acyltransferase epsilon (Agpat5, Q9D1E8); 1-acyl-sn-glycerol-3-phosphate acyltransferase epsilon (Agpat5, Q8CGN6); Phosphatidate cytidylyltransferase 2 (Cds2, Q99L43); Phosphatidate cytidylyltransferase 2 (Cds2, Q6NSU1); CDP-diacylglycerol--glycerol-3-phosphate 3-phosphatidyltransferase, mitochondrial (Pgs1, Q8BHF7); CDP-diacylglycerol--glycerol-3-phosphate 3-phosphatidyltransferase, mitochondrial (Pgs1, Q8R4R7); Phosphatidylglycerophosphatase and protein-tyrosine phosphatase 1 (Ptpmt1, Q66GT5); Phosphatidylglycerophosphatase and protein-tyrosine phosphatase 1 (Ptpmt1, Q9D622); Glycerol-3-phosphate acyltransferase; Cardiolipin synthase

## Genes in the diagram
Gpam, Crls1

## Metabolites
Coenzyme A; Cytidine monophosphate; Cytidine triphosphate; Dihydroxyacetone phosphate; Docosahexaenoyl-CoA; Eicosapentaenoyl-CoA; Glycerol 3-phosphate; Hydrogen Ion; LysoPA(22:6(4Z,7Z,10Z,13Z,16Z,19Z)/0:0); NAD; NADH; PA(22:6(4Z,7Z,10Z,13Z,16Z,19Z)/20:5(5Z,8Z,11Z,14Z,17Z)); PG(16:0/16:0); Phosphate; Pyrophosphate; Water

## References
PMID 3027100, PMID 3755721, PMID 3015943, PMID 1721057, PMID 16682971, PMID 16141072